Purine metabolism - Butyrate-producing bacterium SM4/1
KEGG pathway bprm00230
Organism: Butyrate-producing bacterium SM4/1 (Prokaryotes > Bacteria > Clostridia > unclassified Eubacteriales)
The steps and any description are KEGG's general ones. This genome's genes are matched to them by orthology.
Only part of this genome's gene assignments is listed here.
Class: Metabolism > Nucleotide metabolism

[Reactions]
  5-Phosphoribosylamine => 5'-Phosphoribosylglycinamide. ATP + 5-Phosphoribosylamine + Glycine <=> ADP + Orthophosphate + 5'-Phosphoribosylglycinamide (R04144, EC 6.3.4.13). Catalysed by phosphoribosylamine---glycine ligase: CL3_34740.
  1-(5'-Phosphoribosyl)-5-amino-4-imidazolecarboxamide => 1-(5'-Phosphoribosyl)-5-formamido-4-imidazolecarboxamide. 10-Formyltetrahydrofolate + 1-(5'-Phosphoribosyl)-5-amino-4-imidazolecarboxamide <=> Tetrahydrofolate + 1-(5'-Phosphoribosyl)-5-formamido-4-imidazolecarboxamide (R04560, EC 2.1.2.3). Catalysed by phosphoribosylaminoimidazolecarboxamide formyltransferase / IMP cyclohydrolase: CL3_11080.
  1-(5'-Phosphoribosyl)-5-formamido-4-imidazolecarboxamide <=> IMP. IMP + H2O <=> 1-(5'-Phosphoribosyl)-5-formamido-4-imidazolecarboxamide (R01127, EC 3.5.4.10). Catalysed by phosphoribosylaminoimidazolecarboxamide formyltransferase / IMP cyclohydrolase: CL3_11080.
  Inosine <=> Hypoxanthine. Inosine + Orthophosphate <=> Hypoxanthine + alpha-D-Ribose 1-phosphate (R01863, EC 2.4.2.1). Catalysed by purine-nucleoside phosphorylase: CL3_10960.
  AMP <=> ADP. ATP + AMP <=> 2 ADP (R00127, EC 2.7.4.3). Catalysed by adenylate kinase: CL3_14380.
  Guanosine <=> Guanine. Guanosine + Orthophosphate <=> Guanine + alpha-D-Ribose 1-phosphate (R02147, EC 2.4.2.1). Catalysed by purine-nucleoside phosphorylase: CL3_10960.
  Adenine <=> Deoxyadenosine. Deoxyadenosine + Orthophosphate <=> Adenine + 2-Deoxy-D-ribose 1-phosphate (R02557, EC 2.4.2.1). Catalysed by purine-nucleoside phosphorylase: CL3_10960.
  dAMP <=> dADP. ATP + dAMP <=> ADP + dADP (R01547, EC 2.7.4.3). Catalysed by adenylate kinase: CL3_14380.
  Deoxyinosine <=> Hypoxanthine. Deoxyinosine + Orthophosphate <=> Hypoxanthine + 2-Deoxy-D-ribose 1-phosphate (R02748, EC 2.4.2.1). Catalysed by purine-nucleoside phosphorylase: CL3_10960.
  Adenosine <=> Adenine. Adenosine + Orthophosphate <=> Adenine + alpha-D-Ribose 1-phosphate (R01561, EC 2.4.2.1). Catalysed by purine-nucleoside phosphorylase: CL3_10960.
  Xanthine => Xanthosine 5'-phosphate. Xanthosine 5'-phosphate + Diphosphate <=> Xanthine + 5-Phospho-alpha-D-ribose 1-diphosphate (R02142, EC 2.4.2.22). Catalysed by xanthine phosphoribosyltransferase: CL3_30080.
  Xanthosine <=> Xanthine. Xanthosine + Orthophosphate <=> Xanthine + alpha-D-Ribose 1-phosphate (R02297, EC 2.4.2.1). Catalysed by purine-nucleoside phosphorylase: CL3_10960.
  Guanine => GMP. GMP + Diphosphate <=> Guanine + 5-Phospho-alpha-D-ribose 1-diphosphate (R01229, EC 2.4.2.22). Catalysed by xanthine phosphoribosyltransferase: CL3_30080.
  Deoxyguanosine <=> Guanine. Deoxyguanosine + Orthophosphate <=> Guanine + 2-Deoxy-D-ribose 1-phosphate (R01969, EC 2.4.2.1). Catalysed by purine-nucleoside phosphorylase: CL3_10960.
  Guanosine 3'-diphosphate 5'-triphosphate <=> Guanosine 3',5'-bis(diphosphate). Guanosine 3'-diphosphate 5'-triphosphate + H2O <=> Guanosine 3',5'-bis(diphosphate) + Orthophosphate (R03409, EC 3.6.1.11, 3.6.1.40). Catalysed by exopolyphosphatase / guanosine-5'-triphosphate,3'-diphosphate pyrophosphatase: CL3_16960.
